AGORA 1.03 Streptococcus sp. 2_1_36FAA: Valine, leucine, and isoleucine metabolism
Organism: Streptococcus sp. 2_1_36FAA
22 reactions and 10 genes.

1. (S)-2-methylbutanoyl-CoA:oxygen 2,3-oxidoreductase (ACOAD20), EC 1.3.99.2
   2 2-methylbutanoyl-CoA(4-) + O2 => 2 2-methylcrotonoyl-CoA(4-) + 2 H2O  (cytosol)
   Genes: 469609.3.peg.1633

2. acyl-CoA dehydrogenase (Isobutiryl-CoA) (ACOADH2), EC 1.3.99.2
   2 isobutyryl-CoA(4-) + O2 => 2 2-Methylprop-2-enoyl-CoA + 2 H2O  (cytosol)
   Genes: 469609.3.peg.1633

3. dihydroxy-acid dehydratase (2,3-dihydroxy-3-methylbutanoate) (DHAD1), EC 4.2.1.9
   (R)-2,3-Dihydroxy-3-methylbutanoate => 3-methyl-2-oxobutanoate + H2O  (cytosol)
   Genes: 469609.3.peg.2040

4. 3-methyl-2-oxobutanoate synthase (3MOBS)
   3-Carboxy-3-hydroxy-4-methylpentanoate + CoA + H+ <=> 3-methyl-2-oxobutanoate + Acetyl-CoA + H2O  (cytosol)
   Genes: 469609.3.peg.902

5. Valine Transaminase (VALTA), EC 2.6.1.42, 2.6.1.6
   2-Oxoglutarate + L-valine <=> 3-methyl-2-oxobutanoate + L-glutamate(1-)  (cytosol)
   Genes: 469609.3.peg.1208

6. Isoleucine Transaminase (ILETA), EC 2.6.1.42
   2-Oxoglutarate + L-isoleucine <=> 3-methyl-2-oxopentanoate + L-glutamate(1-)  (cytosol)
   Genes: 469609.3.peg.1208

7. Leucine Transaminase (LEUTA), EC 2.6.1.42, 2.6.1.6, 2.6.1.67
   2-Oxoglutarate + L-leucine <=> 4-methyl-2-oxopentanoate + L-glutamate(1-)  (cytosol)
   Genes: 469609.3.peg.1208

8. 3-isopropylmalate dehydrogenase (EC 1.1.1.85) (IPMDr)
   3-Carboxy-2-hydroxy-4-methylpentanoate + NAD+ <=> 3-Carboxy-4-methyl-2-oxopentanoate + H+ + NADH  (cytosol)
   Genes: 469609.3.peg.901

9. 2-Oxo-4-methyl-3-carboxypentanoate decarboxylation (OMCDC), EC 1.1.1.85
   3-Carboxy-4-methyl-2-oxopentanoate + H+ => 4-methyl-2-oxopentanoate + CO2  (cytosol)

10. 3-isopropylmalate dehydratase (IPPMIa), EC 4.2.1.33
   3-Carboxy-2-hydroxy-4-methylpentanoate <=> 2-Isopropylmaleate + H2O  (cytosol)
   Genes: 469609.3.peg.898 and 469609.3.peg.899

11. 2-isopropylmalate hydratase (IPPMIb), EC 4.2.1.33
   2-Isopropylmaleate + H2O <=> 3-Carboxy-3-hydroxy-4-methylpentanoate  (cytosol)
   Genes: 469609.3.peg.898 and 469609.3.peg.899

12. ketol-acid reductoisomerase (2,3-dihydroxy-3-methylbutanoate) (KARA1), EC 1.1.1.383, 1.1.1.86
   (R)-2,3-Dihydroxy-3-methylbutanoate + NADP+ <=> (S)-2-Acetolactate + H+ + NADPH  (cytosol)
   Genes: 469609.3.peg.535

13. 2-Acetolactate pyruvate-lyase (carboxylating) (ACLS_b), EC 2.2.1.6
   (S)-2-Acetolactate + Thiamine diphosphate <=> Hydroxy ethyl Thiamin diphosphate + pyruvate  (cytosol)
   Genes: 469609.3.peg.533 and 469609.3.peg.534

14. (S)-2-Aceto-2-hydroxybutanoate pyruvate-lyase (carboxylating) (ACHBPL)
   2-Oxobutanoate + Hydroxy ethyl Thiamin diphosphate <=> (S)-2-Aceto-2-hydroxybutanoate + Thiamine diphosphate  (cytosol)
   Genes: 469609.3.peg.533 and 469609.3.peg.534

15. (S)-2-Aceto-2-hydroxybutanoate isomerase (2AHBUTI)
   (S)-2-Aceto-2-hydroxybutanoate <=> (R)-3-Hydroxy-3-methyl-2-oxopentanoate  (cytosol)
   Genes: 469609.3.peg.535

16. (R)-2,3-Dihydroxy-3-methylpentanoate:NADP+ oxidoreductase (23DHMPO)
   (R)-2,3-Dihydroxy-3-methylpentanoate + NADP+ <=> (R)-3-Hydroxy-3-methyl-2-oxopentanoate + H+ + NADPH  (cytosol)
   Genes: 469609.3.peg.535

17. ketol-acid reductoisomerase (2-Acetolactate) (KARA2), EC 1.1.1.86
   (S)-2-Aceto-2-hydroxybutanoate + H+ + NADPH <=> (R)-2,3-Dihydroxy-3-methylpentanoate + NADP+  (cytosol)
   Genes: 469609.3.peg.535

18. Dihydroxy-acid dehydratase (2,3-dihydroxy-3-methylpentanoate) (DHAD2), EC 4.2.1.9
   (R)-2,3-Dihydroxy-3-methylpentanoate => 3-methyl-2-oxopentanoate + H2O  (cytosol)
   Genes: 469609.3.peg.2040

19. pyruvatethiamin diphosphate acetaldehydetransferase (ACLS_a)
   H+ + pyruvate + Thiamine diphosphate => CO2 + Hydroxy ethyl Thiamin diphosphate  (cytosol)
   Genes: 469609.3.peg.533 and 469609.3.peg.534

20. Lipoamide synthase (LPAMS)
   S-Acetyldihydrolipoamide + Thiamine diphosphate => Hydroxy ethyl Thiamin diphosphate + lipoamide  (cytosol)

21. (S)-2-Acetolactate isomerase (ALACI)
   (S)-2-Acetolactate <=> 2-Oxo-3-hydroxyisovalerate  (cytosol)
   Genes: 469609.3.peg.535

22. ketol-acid reductoisomerase (2,3-dihydroxy-3-methylbutanoate) (KARA3)
   (R)-2,3-Dihydroxy-3-methylbutanoate + NADP+ <=> 2-Oxo-3-hydroxyisovalerate + H+ + NADPH  (cytosol)
   Genes: 469609.3.peg.535